Path2Models BMID000000140498: genome-scale metabolic model of Thermus thermophilus (strain HB8 / ATCC 27634 / DSM 579)
Generated automatically from KEGG and MetaCyc with the SuBliMinaL Toolbox for the Path2Models project (PMID 24180668). The file also holds 1718 placeholder transport steps without genes, one for each metabolite, which are not listed.

The model has 1745 reactions, 3371 metabolites and 1144 genes. Metabolites by compartment: intracellular 1669, extracellular 1669, biomass 33.
The model assigns no subsystems; reactions are grouped by the KEGG pathway of their KEGG reaction, so a group may be only a fragment of its pathway. Arrows are two-way because the pipeline did not curate directions.

Subsystems (reactions, genes):
- Reactions with no subsystem: 668, 382
- Purine metabolism: 85, 104
- Pyrimidine metabolism: 71, 71
- Porphyrin and chlorophyll metabolism: 50, 49
- Arginine and proline metabolism: 47, 59
- Fatty acid biosynthesis: 44, 21
- Pyruvate metabolism: 42, 68
- Glycolysis / Gluconeogenesis: 39, 71
- Cysteine and methionine metabolism: 33, 37
- Fatty acid degradation: 32, 27
- Glycine, serine and threonine metabolism: 31, 50
- Carbon fixation pathways in prokaryotes: 31, 64
- Glyoxylate and dicarboxylate metabolism: 30, 43
- Phenylalanine, tyrosine and tryptophan biosynthesis: 30, 41
- Alanine, aspartate and glutamate metabolism: 28, 43
- Valine, leucine and isoleucine degradation: 27, 30
- Nicotinate and nicotinamide metabolism: 27, 24
- Methane metabolism: 26, 54
- Citrate cycle (TCA cycle): 26, 37
- Aminoacyl-tRNA biosynthesis: 26, 52
- Butanoate metabolism: 25, 38
- Fatty acid elongation: 25, 15
- Pentose phosphate pathway: 24, 34
- Amino sugar and nucleotide sugar metabolism: 24, 32
- Valine, leucine and isoleucine biosynthesis: 24, 23
- Galactose metabolism: 23, 18
- One carbon pool by folate: 22, 21
- Phenylalanine metabolism: 22, 30
- Benzoate degradation: 21, 29
- Carbon fixation in photosynthetic organisms: 20, 34
- Pantothenate and CoA biosynthesis: 20, 26
- Folate biosynthesis: 20, 18
- Tyrosine metabolism: 19, 17
- Starch and sucrose metabolism: 18, 22
- Terpenoid backbone biosynthesis: 18, 22
- Lysine biosynthesis: 18, 29
- Fructose and mannose metabolism: 15, 23
- Propanoate metabolism: 15, 23
- Peptidoglycan biosynthesis: 14, 19
- Ubiquinone and other terpenoid-quinone biosynthesis: 13, 11
- Biotin metabolism: 13, 9
- Histidine metabolism: 12, 26
- Tryptophan metabolism: 11, 15
- Sulfur metabolism: 11, 10
- Glutathione metabolism: 11, 7
- Glycerophospholipid metabolism: 11, 13
- Thiamine metabolism: 11, 12
- Riboflavin metabolism: 11, 11
- Xylene degradation: 10, 12
- alpha-Linolenic acid metabolism: 10, 10
- Biosynthesis of unsaturated fatty acids: 9, 11
- Lysine degradation: 9, 18
- Cyanoamino acid metabolism: 9, 7
- beta-Alanine metabolism: 9, 11
- Dioxin degradation: 9, 9
- Selenocompound metabolism: 9, 9
- Toluene degradation: 9, 5
- Nitrogen metabolism: 8, 10
- Glycerolipid metabolism: 8, 12
- Aminobenzoate degradation: 7, 12
- Carotenoid biosynthesis: 7, 4
- D-Glutamine and D-glutamate metabolism: 6, 17
- Chloroalkane and chloroalkene degradation: 6, 3
- Steroid degradation: 6, 1
- Taurine and hypotaurine metabolism: 5, 13
- Geraniol degradation: 5, 6
- C5-Branched dibasic acid metabolism: 5, 9
- Inositol phosphate metabolism: 4, 3
- Streptomycin biosynthesis: 4, 5
- Polycyclic aromatic hydrocarbon degradation: 4, 3
- Lipoic acid metabolism: 4, 2
- Limonene and pinene degradation: 4, 3
- Pentose and glucuronate interconversions: 3, 4
- Synthesis and degradation of ketone bodies: 3, 5
- Glucosinolate biosynthesis: 3, 2
- Chlorocyclohexane and chlorobenzene degradation: 3, 3
- Sphingolipid metabolism: 3, 3
- Vitamin B6 metabolism: 3, 4
- Biosynthesis of siderophore group nonribosomal peptides: 3, 1
- Ascorbate and aldarate metabolism: 2, 1
- Novobiocin biosynthesis: 2, 5
- Isoquinoline alkaloid biosynthesis: 2, 3
- Tropane, piperidine and pyridine alkaloid biosynthesis: 2, 4
- Caprolactam degradation: 2, 4
- D-Alanine metabolism: 2, 4
- Ethylbenzene degradation: 2, 4
- Styrene degradation: 2, 2
- Phenylpropanoid biosynthesis: 2, 1
- Benzoxazinoid biosynthesis: 1, 3
- Butirosin and neomycin biosynthesis: 1, 1
- Polyketide sugar unit biosynthesis: 1, 2
- Tetracycline biosynthesis: 1, 4
- Aflatoxin biosynthesis: 1, 4
- Arachidonic acid metabolism: 1, 1
- Zeatin biosynthesis: 1, 1
- Penicillin and cephalosporin biosynthesis: 1, 2
- Biosynthesis of ansamycins: 1, 1
- Bisphenol degradation: 1, 1
- Linoleic acid metabolism: 1, 1
- Sesquiterpenoid and triterpenoid biosynthesis: 1, 0
- Insect hormone biosynthesis: 1, 0

Biomass reaction BIOMASS_REACTION: glycine + L-tyrosine zwitterion + L-aspartate(1-) + L-lysinium(1+) + L-threonine zwitterion + L-isoleucine zwitterion + L-leucine zwitterion + L-valine zwitterion + L-argininium(1+) + L-asparagine zwitterion + glutamate(1-) + L-glutamine zwitterion + L-proline + L-histidine zwitterion + L-alanine zwitterion + L-serine + L-cysteine zwitterion + L-methionine zwitterion + L-phenylalanine + L-tryptophan zwitterion + AMP + GMP(3-) + CMP + UMP(2-) + dAMP + dGMP(2-) + dCMP(2-) + dTMP + glycogen + ATP => ADP + phosphate + biomass